One subsystem of MCF7model_modified (SysBioChalmers/EnzymeConstrained_humanModels), a genome-scale metabolic model of Homo sapiens: 60 reactions and 5 genes.

1. HMR_0154, EC 3.1.2.2
   H2O + propanoyl-CoA => CoA + propanoate  (cytosol)
   Genes: ACOT7 or ACOT2 or ACOT9 or ACOT4 or ACOT1

2. HMR_0189, EC 3.1.2.2
   H2O + lauroyl-CoA => CoA + lauric acid  (cytosol)
   Genes: ACOT7 or ACOT2 or ACOT4 or ACOT1

3. Palmitoyl Coenzyme A Hydrolase, EC 3.1.2.2
   H2O + tridecanoyl-CoA => CoA + tridecylic acid  (cytosol)
   Genes: ACOT7 or ACOT2 or ACOT4 or ACOT1

4. HMR_0197, EC 3.1.2.2
   H2O + myristoyl-CoA => CoA + myristic acid  (cytosol)
   Genes: ACOT7 or ACOT2 or ACOT4 or ACOT1

5. Palmitoyl Coenzyme A Hydrolase, EC 3.1.2.2
   (9E)-tetradecenoyl-CoA + H2O => (9E)-tetradecenoic acid + CoA  (cytosol)
   Genes: ACOT7 or ACOT2 or ACOT4 or ACOT1

6. Palmitoyl Coenzyme A Hydrolase, EC 3.1.2.2
   (7Z)-tetradecenoyl-CoA + H2O => (7Z)-tetradecenoic acid + CoA  (cytosol)
   Genes: ACOT7 or ACOT2 or ACOT4 or ACOT1

7. Palmitoyl Coenzyme A Hydrolase, EC 3.1.2.2
   5-tetradecenoyl-CoA + H2O => CoA + physeteric acid  (cytosol)
   Genes: ACOT7 or ACOT2 or ACOT4 or ACOT1

8. Palmitoyl Coenzyme A Hydrolase, EC 3.1.2.2
   H2O + pentadecanoyl-CoA => CoA + pentadecylic acid  (cytosol)
   Genes: ACOT7 or ACOT2 or ACOT4 or ACOT1

9. HMR_0223, EC 3.1.2.2
   H2O + palmitoyl-CoA => CoA + palmitate  (cytosol)
   Genes: ACOT7 or ACOT2 or ACOT4 or ACOT1

10. HMR_0230, EC 3.1.2.2
   H2O + palmitoleoyl-CoA => CoA + palmitolate  (cytosol)
   Genes: ACOT7 or ACOT2 or ACOT4 or ACOT1

11. Palmitoyl Coenzyme A Hydrolase, EC 3.1.2.2
   7-hexadecenoyl-CoA + H2O => 7-palmitoleic acid + CoA  (cytosol)
   Genes: ACOT7 or ACOT2 or ACOT4 or ACOT1

12. Palmitoyl Coenzyme A Hydrolase, EC 3.1.2.2
   H2O + heptadecanoyl-CoA => CoA + margaric acid  (cytosol)
   Genes: ACOT7 or ACOT2 or ACOT4 or ACOT1

13. Palmitoyl Coenzyme A Hydrolase, EC 3.1.2.2
   (10Z)-heptadecenoyl-CoA + H2O => (10Z)-heptadecenoic acid + CoA  (cytosol)
   Genes: ACOT7 or ACOT2 or ACOT4 or ACOT1

14. Palmitoyl Coenzyme A Hydrolase, EC 3.1.2.2
   9-heptadecenoyl-CoA + H2O => 9-heptadecylenic acid + CoA  (cytosol)
   Genes: ACOT7 or ACOT2 or ACOT4 or ACOT1

15. HMR_0250, EC 3.1.2.2
   H2O + stearoyl-CoA => CoA + stearate  (cytosol)
   Genes: ACOT7 or ACOT2 or ACOT4 or ACOT1

16. Palmitoyl Coenzyme A Hydrolase, EC 3.1.2.2
   (13Z)-octadecenoyl-CoA + H2O => (13Z)-octadecenoic acid + CoA  (cytosol)
   Genes: ACOT7 or ACOT2 or ACOT4 or ACOT1

17. Palmitoyl Coenzyme A Hydrolase, EC 3.1.2.2
   cis-vaccenoyl-CoA + H2O => cis-vaccenic acid + CoA  (cytosol)
   Genes: ACOT7 or ACOT2 or ACOT4 or ACOT1

18. HMR_0264, EC 3.1.2.2
   H2O + oleoyl-CoA => CoA + oleate  (cytosol)
   Genes: ACOT7 or ACOT2 or ACOT4 or ACOT1

19. Palmitoyl Coenzyme A Hydrolase, EC 3.1.2.2
   (9E)-octadecenoyl-CoA + H2O => CoA + elaidate  (cytosol)
   Genes: ACOT7 or ACOT2 or ACOT4 or ACOT1

20. Palmitoyl Coenzyme A Hydrolase, EC 3.1.2.2
   (7Z)-octadecenoyl-CoA + H2O => (7Z)-octadecenoic acid + CoA  (cytosol)
   Genes: ACOT7 or ACOT2 or ACOT4 or ACOT1

21. Palmitoyl Coenzyme A Hydrolase, EC 3.1.2.2
   (6Z,9Z)-octadecadienoyl-CoA + H2O => (6Z,9Z)-octadecadienoic acid + CoA  (cytosol)
   Genes: ACOT7 or ACOT2 or ACOT4 or ACOT1

22. Palmitoyl Coenzyme A Hydrolase, EC 3.1.2.2
   H2O + nonadecanoyl-CoA => CoA + nonadecylic acid  (cytosol)
   Genes: ACOT7 or ACOT2 or ACOT4 or ACOT1

23. HMR_0284, EC 3.1.2.2
   eicosanoyl-CoA + H2O => CoA + eicosanoate  (cytosol)
   Genes: ACOT7 or ACOT2 or ACOT4 or ACOT1

24. Palmitoyl Coenzyme A Hydrolase, EC 3.1.2.2
   (13Z)-eicosenoyl-CoA + H2O => (13Z)-eicosenoic acid + CoA  (cytosol)
   Genes: ACOT7 or ACOT2 or ACOT4 or ACOT1

25. HMR_0294, EC 3.1.2.2
   (11Z)-eicosenoyl-CoA + H2O => cis-gondoic acid + CoA  (cytosol)
   Genes: ACOT7 or ACOT2 or ACOT4 or ACOT1

26. Palmitoyl Coenzyme A Hydrolase, EC 3.1.2.2
   9-eicosenoyl-CoA + H2O => 9-eicosenoic acid + CoA  (cytosol)
   Genes: ACOT7 or ACOT2 or ACOT4 or ACOT1

27. Palmitoyl Coenzyme A Hydrolase, EC 3.1.2.2
   (8Z,11Z)-eicosadienoyl-CoA + H2O => 8,11-eicosadienoic acid + CoA  (cytosol)
   Genes: ACOT7 or ACOT2 or ACOT4 or ACOT1

28. Palmitoyl Coenzyme A Hydrolase, EC 3.1.2.2
   (5Z,8Z,11Z)-eicosatrienoyl-CoA + H2O => CoA + mead acid  (cytosol)
   Genes: ACOT7 or ACOT2 or ACOT4 or ACOT1

29. Palmitoyl Coenzyme A Hydrolase, EC 3.1.2.2
   H2O + heneicosanoyl-CoA => CoA + henicosanoic acid  (cytosol)
   Genes: ACOT7 or ACOT2 or ACOT4 or ACOT1

30. HMR_0314, EC 3.1.2.2
   docosanoyl-CoA + H2O => behenic acid + CoA  (cytosol)
   Genes: ACOT7 or ACOT2 or ACOT4 or ACOT1

31. HMR_0320, EC 3.1.2.2
   (13Z)-docosenoyl-CoA + H2O => cis-erucic acid + CoA  (cytosol)
   Genes: ACOT7 or ACOT2 or ACOT4 or ACOT1

32. Palmitoyl Coenzyme A Hydrolase, EC 3.1.2.2
   (11Z)-docosenoyl-CoA + H2O => cis-cetoleic acid + CoA  (cytosol)
   Genes: ACOT7 or ACOT2 or ACOT4 or ACOT1

33. Palmitoyl Coenzyme A Hydrolase, EC 3.1.2.2
   H2O + tricosanoyl-CoA => CoA + tricosanoic acid  (cytosol)
   Genes: ACOT7 or ACOT2 or ACOT4 or ACOT1

34. HMR_0332, EC 3.1.2.2
   H2O + tetracosanoyl-CoA => CoA + lignocerate  (cytosol)
   Genes: ACOT7 or ACOT2 or ACOT4 or ACOT1

35. HMR_0338, EC 3.1.2.2
   (15Z)-tetracosenoyl-CoA + H2O => CoA + nervonic acid  (cytosol)
   Genes: ACOT7 or ACOT2 or ACOT4 or ACOT1

36. HMR_0342, EC 3.1.2.2
   H2O + hexacosanoyl-CoA => cerotic acid + CoA  (cytosol)
   Genes: ACOT7 or ACOT2 or ACOT4 or ACOT1

37. Palmitoyl Coenzyme A Hydrolase, EC 3.1.2.2
   H2O + hexacosenoyl-CoA => CoA + ximenic acid  (cytosol)
   Genes: ACOT7 or ACOT2 or ACOT4 or ACOT1

38. HMR_0350, EC 3.1.2.2
   H2O + linolenoyl-CoA => CoA + linolenate  (cytosol)
   Genes: ACOT7 or ACOT2 or ACOT4 or ACOT1

39. Palmitoyl Coenzyme A Hydrolase, EC 3.1.2.2
   (6Z,9Z,12Z,15Z)-octadecatetraenoyl-CoA + H2O => CoA + stearidonic acid  (cytosol)
   Genes: ACOT7 or ACOT2 or ACOT4 or ACOT1

40. Palmitoyl Coenzyme A Hydrolase, EC 3.1.2.2
   (8Z,11Z,14Z,17Z)-eicosatetraenoyl-CoA + H2O => CoA + omega-3-arachidonic acid  (cytosol)
   Genes: ACOT7 or ACOT2 or ACOT4 or ACOT1

41. Palmitoyl Coenzyme A Hydrolase, EC 3.1.2.2
   (5Z,8Z,11Z,14Z,17Z)-eicosapentaenoyl-CoA + H2O => CoA + EPA  (cytosol)
   Genes: ACOT7 or ACOT2 or ACOT4 or ACOT1

42. Palmitoyl Coenzyme A Hydrolase, EC 3.1.2.2
   (7Z,10Z,13Z,16Z,19Z)-docosapentaenoyl-CoA + H2O => CoA + DPA  (cytosol)
   Genes: ACOT7 or ACOT2 or ACOT4 or ACOT1

43. Palmitoyl Coenzyme A Hydrolase, EC 3.1.2.2
   (9Z,12Z,15Z,18Z,21Z)-tetracosapentaenoyl-CoA + H2O => (9Z,12Z,15Z,18Z,21Z)-TPA + CoA  (cytosol)
   Genes: ACOT7 or ACOT2 or ACOT4 or ACOT1

44. Palmitoyl Coenzyme A Hydrolase, EC 3.1.2.2
   (6Z,9Z,12Z,15Z,18Z,21Z)-tetracosahexaenoyl-CoA + H2O => (6Z,9Z,12Z,15Z,18Z,21Z)-THA + CoA  (cytosol)
   Genes: ACOT7 or ACOT2 or ACOT4 or ACOT1

45. Palmitoyl Coenzyme A Hydrolase, EC 3.1.2.2
   (4Z,7Z,10Z,13Z,16Z,19Z)-docosahexaenoyl-CoA + H2O => CoA + DHA  (cytosol)
   Genes: ACOT7 or ACOT2 or ACOT4 or ACOT1

46. Palmitoyl Coenzyme A Hydrolase, EC 3.1.2.2
   (11Z,14Z,17Z)-eicosatrienoyl-CoA + H2O => (11Z,14Z,17Z)-eicosatrienoic acid + CoA  (cytosol)
   Genes: ACOT7 or ACOT2 or ACOT4 or ACOT1

47. Palmitoyl Coenzyme A Hydrolase, EC 3.1.2.2
   13,16,19-docosatrienoyl-CoA + H2O => 13,16,19-docosatrienoic acid + CoA  (cytosol)
   Genes: ACOT7 or ACOT2 or ACOT4 or ACOT1

48. Palmitoyl Coenzyme A Hydrolase, EC 3.1.2.2
   10,13,16,19-docosatetraenoyl-CoA + H2O => 10,13,16,19-docosatetraenoic acid + CoA  (cytosol)
   Genes: ACOT7 or ACOT2 or ACOT4 or ACOT1

49. Palmitoyl Coenzyme A Hydrolase, EC 3.1.2.2
   12,15,18,21-tetracosatetraenoyl-CoA + H2O => 12,15,18,21-tetracosatetraenoic acid + CoA  (cytosol)
   Genes: ACOT7 or ACOT2 or ACOT4 or ACOT1

50. HMR_0398, EC 3.1.2.2
   H2O + linoleoyl-CoA => CoA + linoleate  (cytosol)
   Genes: ACOT7 or ACOT2 or ACOT4 or ACOT1

51. HMR_0402, EC 3.1.2.2
   gamma-linolenoyl-CoA + H2O => CoA + gamma-linolenate  (cytosol)
   Genes: ACOT7 or ACOT2 or ACOT4 or ACOT1

52. Palmitoyl Coenzyme A Hydrolase, EC 3.1.2.2
   dihomo-gamma-linolenoyl-CoA + H2O => CoA + dihomo-gamma-linolenate  (cytosol)
   Genes: ACOT7 or ACOT2 or ACOT4 or ACOT1

53. Palmitoyl Coenzyme A Hydrolase, EC 3.1.2.2
   arachidonyl-CoA + H2O => arachidonate + CoA  (cytosol)
   Genes: ACOT7 or ACOT2 or ACOT4 or ACOT1

54. Palmitoyl Coenzyme A Hydrolase, EC 3.1.2.2
   (7Z,10Z,13Z,16Z)-docosatetraenoyl-CoA + H2O => adrenic acid + CoA  (cytosol)
   Genes: ACOT7 or ACOT2 or ACOT4 or ACOT1

55. Palmitoyl Coenzyme A Hydrolase, EC 3.1.2.2
   (9Z,12Z,15Z,18Z)-tetracosatetraenoyl-CoA + H2O => (9Z,12Z,15Z,18Z)-TTA + CoA  (cytosol)
   Genes: ACOT7 or ACOT2 or ACOT4 or ACOT1

56. Palmitoyl Coenzyme A Hydrolase, EC 3.1.2.2
   (6Z,9Z,12Z,15Z,18Z)-tetracosapentaenoyl-CoA + H2O => (6Z,9Z,12Z,15Z,18Z)-TPA + CoA  (cytosol)
   Genes: ACOT7 or ACOT2 or ACOT4 or ACOT1

57. Palmitoyl Coenzyme A Hydrolase, EC 3.1.2.2
   (4Z,7Z,10Z,13Z,16Z)-docosapentaenoyl-CoA + H2O => (4Z,7Z,10Z,13Z,16Z)-DPA + CoA  (cytosol)
   Genes: ACOT7 or ACOT2 or ACOT4 or ACOT1

58. Palmitoyl Coenzyme A Hydrolase, EC 3.1.2.2
   (11Z,14Z)-eicosadienoyl-CoA + H2O => (11Z,14Z)-eicosadienoic acid + CoA  (cytosol)
   Genes: ACOT7 or ACOT2 or ACOT4 or ACOT1

59. Palmitoyl Coenzyme A Hydrolase, EC 3.1.2.2
   (13Z,16Z)-docosadienoyl-CoA + H2O => (13Z,16Z)-docosadienoic acid + CoA  (cytosol)
   Genes: ACOT7 or ACOT2 or ACOT4 or ACOT1

60. Palmitoyl Coenzyme A Hydrolase, EC 3.1.2.2
   10,13,16-docosatrienoyl-CoA + H2O => 10,13,16-docosatriynoic acid + CoA  (cytosol)
   Genes: ACOT7 or ACOT2 or ACOT4 or ACOT1

Genes: ACOT7, ACOT2, ACOT9, ACOT4, ACOT1

Subsystem: Acyl-CoA hydrolysis